Polyketide sugar unit biosynthesis - Escherichia coli K-12 DH10B
KEGG pathway ecd00523
Organism: Escherichia coli K-12 DH10B (Prokaryotes > Bacteria > Enterobacteria > Escherichia)
Derived from the reference map by orthology, which does not show that the pathway is active here.
Class: Metabolism > Metabolism of terpenoids and polyketides

## dTDP-L-Rha biosynthesis, Glc-1P => dTDP-L-Rha (module M00793, complete in this genome)
1) D-Glucose 1-phosphate => dTDP-glucose. dTTP + D-Glucose 1-phosphate <=> Diphosphate + dTDP-glucose (R02328, EC 2.7.7.24). Catalysed by glucose-1-phosphate thymidylyltransferase: rfbA (ECDH10B_2189), rffH (ECDH10B_3978).
2) dTDP-glucose => dTDP-4-oxo-6-deoxy-D-glucose. dTDP-glucose <=> dTDP-4-oxo-6-deoxy-D-glucose + H2O (R06513, EC 4.2.1.46). Catalysed by dTDP-glucose 4,6-dehydratase: rfbB (ECDH10B_2191), rffG (ECDH10B_3977).
3) dTDP-4-oxo-6-deoxy-D-glucose <=> dTDP-4-dehydro-beta-L-rhamnose (R06514, EC 5.1.3.13). Catalysed by dTDP-4-dehydrorhamnose 3,5-epimerase: rfbC (ECDH10B_2188).
4) dTDP-4-dehydro-beta-L-rhamnose => dTDP-L-rhamnose. dTDP-L-rhamnose + NADP+ <=> dTDP-4-dehydro-beta-L-rhamnose + NADPH + H+ (R02777, EC 1.1.1.133). Catalysed by dTDP-4-dehydrorhamnose reductase: rfbD (ECDH10B_2190).

## Modules complete in this genome
- dTDP-L-Rha biosynthesis, Glc-1P => dTDP-L-Rha (M00793)
